# Phosphatidylethanolamine Biosynthesis PE(20:2(11Z,14Z)/22:6(4Z,7Z,10Z,13Z,16Z,19Z)) (SMP0071612, PW072628)

Organism: Mus musculus
Category: Metabolic
Propagated by homology from PW016359

## Description
Phosphatidylethanolamines (PE) are a class of phospholipids that incorporate a phosphoric acid headgroup into a diacylglycerol backbone. They are the second most abundant phospholipid in eukaryotic cell membranes, and contrary to phosphatidylcholine, it is concentrated with phosphatidylserine in the cell membrane's inner leaflet. In the visualization, all enzymes that are dark green in colour are membrane-localized. The first pathway synthesizes phosphatidylethanolamine from ethanolamine via the Kennedy pathway. First, the cytosol-localized enzyme choline/ethanolamine kinase catalyzes the conversion of choline into phosphocholine. Second, choline-phosphate cytidylyltransferase, localized to the endoplasmic reticulum membrane, catalyzes the conversion of phosphocholine to CDP-choline. Last, choline/ethanolaminephosphotransferase catalyzes phosphatidylcholine biosynthesis from CDP-choline. It requires either magnesium or manganese ions as cofactors. Phosphatidylethanolamine is also synthesized from phosphatidylserine at the mitochondrial inner membrane by phosphatidylserine decarboxylase. Phosphatidylserine, itself, is synthesized using a base-exchange reaction with phosphatidylcholine. This reaction is catalyzed by phosphatidylserine synthase which is located in the endoplasmic reticulum membrane.

## Proteins
Phosphatidylserine synthase 1 (Ptdss1, Q99LH2); Ethanolamine-phosphate cytidylyltransferase (Pcyt2, Q922E4); Choline kinase alpha (Chka, O54804); Choline/ethanolaminephosphotransferase 1 (Cept1, Q8BGS7); Phosphatidylserine decarboxylase proenzyme, mitochondrial (Pisd, Q8BSF4)

## Metabolites
Adenosine diphosphate; Adenosine triphosphate; CDP-Ethanolamine; Carbon dioxide; Choline; Cytidine monophosphate; Cytidine triphosphate; DG(20:2(11Z,14Z)/22:6(4Z,7Z,10Z,13Z,16Z,19Z)/0:0); Ethanolamine; Hydrogen Ion; L-Serine; O-Phosphoethanolamine; PC(20:2(11Z,14Z)/22:6(4Z,7Z,10Z,13Z,16Z,19Z)); PE(20:2(11Z,14Z)/22:6(4Z,7Z,10Z,13Z,16Z,19Z)); PS(20:2(11Z,14Z)/22:6(4Z,7Z,10Z,13Z,16Z,19Z)); Pyrophosphate

## Reactions
1. PC(20:2(11Z,14Z)/22:6(4Z,7Z,10Z,13Z,16Z,19Z)) + L-Serine => Choline + PS(20:2(11Z,14Z)/22:6(4Z,7Z,10Z,13Z,16Z,19Z)); catalysed by Phosphatidylserine synthase 1 (Ptdss1); EC 2.7.8.-
2. Transport: PS(20:2(11Z,14Z)/22:6(4Z,7Z,10Z,13Z,16Z,19Z)) [Endoplasmic Reticulum Membrane] => PS(20:2(11Z,14Z)/22:6(4Z,7Z,10Z,13Z,16Z,19Z)) [Mitochondrial Inner Membrane]
3. PS(20:2(11Z,14Z)/22:6(4Z,7Z,10Z,13Z,16Z,19Z)) => PE(20:2(11Z,14Z)/22:6(4Z,7Z,10Z,13Z,16Z,19Z)) + Carbon dioxide; catalysed by Phosphatidylserine decarboxylase proenzyme, mitochondrial (Pisd)
4. Transport: PE(20:2(11Z,14Z)/22:6(4Z,7Z,10Z,13Z,16Z,19Z)) [Endoplasmic Reticulum Membrane] => PE(20:2(11Z,14Z)/22:6(4Z,7Z,10Z,13Z,16Z,19Z)) [Mitochondrial Inner Membrane]
5. Ethanolamine + Adenosine triphosphate => Adenosine diphosphate + Hydrogen Ion + O-Phosphoethanolamine; catalysed by Choline kinase alpha (Chka); EC 2.7.1.82
6. Cytidine triphosphate + O-Phosphoethanolamine => CDP-Ethanolamine + Pyrophosphate; catalysed by Ethanolamine-phosphate cytidylyltransferase (Pcyt2); EC 2.7.7.14
7. CDP-Ethanolamine + DG(20:2(11Z,14Z)/22:6(4Z,7Z,10Z,13Z,16Z,19Z)/0:0) => Cytidine monophosphate + PE(20:2(11Z,14Z)/22:6(4Z,7Z,10Z,13Z,16Z,19Z)); catalysed by Choline/ethanolaminephosphotransferase 1 (Cept1)

## Linked pathways
Phosphatidylcholine Biosynthesis via PC(20:2(11Z,14Z)/22:6(4Z,7Z,10Z,13Z,16Z,19Z))